One subsystem of SRR9220400.asm1 (Gibbons-Lab/2021_microbiome_course_data), a genome-scale metabolic model of an organism or community that the file does not name: 7 reactions and 11 genes.
The model file names no subsystems; reactions are grouped by the subsystem or pathway that their identifiers have in BiGG, VMH, KEGG or MetaCyc, so a group may be only a fragment of its pathway.

reaction | equation | compartment | EC | gene rule | PMID
Acetyl CoA C acyltransferase  decanoyl CoA | Acetyl-CoA + Decanoyl CoA <-> 3-Oxododecanoyl-CoA + CoA | cytosol | 2.3.1.16 | k141_144_6 | -
Acetyl CoA C acyltransferase  dodecanoyl CoA | Acetyl-CoA + Dodecanoyl CoA n C120CoA <-> 3-Oxotetradecanoyl-CoA + CoA | cytosol | - | k141_144_6 | -
Acyl CoA dehydrogenase  decanoyl CoA | Decanoyl CoA + NAD+ <-> Trans-Dec-2-enoyl-CoA + H+ + NADH | cytosol | 1.3.99.3 | k141_139_206 | -
Acyl CoA dehydrogenase  dodecanoyl CoA | Dodecanoyl CoA n C120CoA + NAD+ <-> H+ + NADH + Trans Dodec 2 enoyl CoA | cytosol | - | k141_139_206 | -
3 hydroxyacyl CoA dehydratase  3 hydroxydodecanoyl CoA | (S)-3-Hydroxydodecanoyl-CoA <-> H2O + Trans Dodec 2 enoyl CoA | cytosol | 4.2.1.17, 4.2.1.74 | k141_108_68 | -
Acyl-CoA dehydrogenase (hexadecanoyl-CoA) | NAD+ + Palmitoyl-CoA (n-C16:0CoA) <-> H+ + Trans-Hexadec-2-enoyl-CoA + NADH | cytosol | - | k141_137_6 or k141_139_206 | -
B-ketoacyl synthetase (n-C14:0) | Acetyl-CoA + 17 H+ + 6 Malonyl CoA + 12 NADPH -> 6 CO2 + 7 CoA + 5 H2O + 12 NADP+ + Tetradecanoate (n-C14:0) | cytosol | 2.3.1.41 | (k141_116_1 and k141_116_3 and k141_116_4 and k141_116_5 and k141_26_37) or (k141_116_1 and k141_116_3 and k141_116_4 and k141_116_5 and k141_130_8 and k141_139_342) | -

Genes: k141_144_6, k141_139_206, k141_137_6, k141_108_68, k141_116_1, k141_116_3, k141_116_4, k141_116_5, k141_26_37, k141_130_8, k141_139_342

Subsystem: Lipids